Pathway: Biosynthesis of secondary metabolites - Bifidobacterium longum subsp. longum KACC 91563 (part 2 of 2)
KEGG pathway blk01110
Organism: Bifidobacterium longum subsp. longum KACC 91563 (Prokaryotes > Bacteria > Actinomycetota > Bifidobacterium)
Genes are placed on KEGG's reference pathway by orthology. The organism may not use every step.

[Further reactions]
- Dimethylallyl diphosphate <=> 1-Hydroxy-2-methyl-2-butenyl 4-diphosphate. Dimethylallyl diphosphate + 2 Oxidized ferredoxin + H2O <=> 1-Hydroxy-2-methyl-2-butenyl 4-diphosphate + 2 Reduced ferredoxin + 2 H+ (R08210, EC 1.17.7.4). Catalysed by 4-hydroxy-3-methylbut-2-en-1-yl diphosphate reductase: BLNIAS_01050.
- L-Valine <=> 3-Methyl-2-oxobutanoic acid. L-Valine + Pyruvate <=> 3-Methyl-2-oxobutanoic acid + L-Alanine (R01215, EC 2.6.1.66). Catalysed by alanine-synthesizing transaminase: BLNIAS_01357.
- 2-Oxoglutarate <=> Succinyl-CoA. 2-Oxoglutarate + CoA + NAD+ <=> Succinyl-CoA + CO2 + NADH + H+ (R08549, EC 1.2.1.105). Catalysed by dihydrolipoyl dehydrogenase: BLNIAS_01976.
- L-Glutamate <=> 2-Oxoglutarate. 2 L-Glutamate + NADP+ <=> L-Glutamine + 2-Oxoglutarate + NADPH + H+ (R00114, EC 1.4.1.13). Catalysed by glutamate synthase (NADPH) large chain: BLNIAS_01596; glutamate synthase (NADPH) small chain: gltD (BLNIAS_01595).
- L-Glutamate <=> L-Glutamyl 5-phosphate. ATP + L-Glutamate <=> ADP + L-Glutamyl 5-phosphate (R00239, EC 2.7.2.11). Catalysed by glutamate 5-kinase: BLNIAS_00181.
- L-Glutamate <=> N-Acetyl-L-glutamate. Acetyl-CoA + L-Glutamate <=> CoA + N-Acetyl-L-glutamate (R00259, EC 2.3.1.1). Catalysed by glutamate N-acetyltransferase / amino-acid N-acetyltransferase: argJ (BLNIAS_01960).
- N-Acetyl-L-glutamate <=> N-Acetyl-L-glutamate 5-phosphate. ATP + N-Acetyl-L-glutamate <=> ADP + N-Acetyl-L-glutamate 5-phosphate (R02649, EC 2.7.2.8). Catalysed by acetylglutamate kinase: BLNIAS_01957.
- 3-Phospho-D-glycerate <=> 3-Phospho-D-glyceroyl phosphate. ATP + 3-Phospho-D-glycerate <=> ADP + 3-Phospho-D-glyceroyl phosphate (R01512, EC 2.7.2.3). Catalysed by phosphoglycerate kinase: BLNIAS_01349.
- 3-Phospho-D-glycerate <=> 3-Phosphonooxypyruvate. 3-Phospho-D-glycerate + NAD+ <=> 3-Phosphonooxypyruvate + NADH + H+ (R01513, EC 1.1.1.95). Catalysed by D-3-phosphoglycerate dehydrogenase / 2-oxoglutarate reductase: BLNIAS_00982.
- L-Serine <=> Pyruvate. L-Serine <=> Pyruvate + Ammonia (R00220, EC 4.3.1.17, 4.3.1.19). Catalysed by L-serine dehydratase: BLNIAS_01889; threonine dehydratase: BLNIAS_02949.
- L-Serine <=> O-Phospho-L-serine. O-Phospho-L-serine + H2O <=> L-Serine + Orthophosphate (R00582, EC 3.1.3.3). Catalysed by phosphoserine phosphatase: BLNIAS_00668.
- O-Phospho-L-serine <=> 3-Phosphonooxypyruvate. O-Phospho-L-serine + 2-Oxoglutarate <=> 3-Phosphonooxypyruvate + L-Glutamate (R04173, EC 2.6.1.52). Catalysed by phosphoserine aminotransferase: BLNIAS_00397.
- L-Serine <=> L-Cysteine. L-Serine + Hydrogen sulfide <=> L-Cysteine + H2O (R00891, EC 4.2.1.22). Catalysed by cystathionine beta-synthase: BLNIAS_02110.
- L-Serine <=> L-Cystathionine. L-Serine + L-Homocysteine <=> L-Cystathionine + H2O (R01290, EC 4.2.1.22). Catalysed by cystathionine beta-synthase: BLNIAS_02110.
- L-Cystathionine <=> L-Homocysteine. L-Cystathionine + H2O <=> L-Homocysteine + Ammonia + Pyruvate (R01286, EC 4.4.1.13). Catalysed by cysteine-S-conjugate beta-lyase: metC (BLNIAS_00838); cysteine-S-conjugate beta-lyase: malY1 (BLNIAS_00146), malY2 (BLNIAS_00644).
- 2-(2'-Methylthio)ethylmalic acid <=> 3-(2'-Methylthio)ethylmalic acid (R08620, EC 4.2.1.170). Catalysed by 3-isopropylmalate/(R)-2-methylmalate dehydratase large subunit: BLNIAS_00138.
- 2-Oxo-5-methylthiopentanoic acid <=> Homomethionine. 2-Oxo-5-methylthiopentanoic acid + L-Amino acid <=> Homomethionine + 2-Oxo acid (R08622, EC 2.6.1.-). Catalysed by branched-chain amino acid aminotransferase: ilvE.
- L-Homocysteine <=> L-Methionine. 5-Methyltetrahydropteroyltri-L-glutamate + L-Homocysteine <=> Tetrahydropteroyltri-L-glutamate + L-Methionine (R04405, EC 2.1.1.14). Catalysed by 5-methyltetrahydropteroyltriglutamate--homocysteine methyltransferase: BLNIAS_01550.
- D-Glycerate <=> 2-Phospho-D-glycerate. D-Glycerate + ATP <=> 2-Phospho-D-glycerate + ADP (R08572, EC 2.7.1.165). Catalysed by glycerate 2-kinase: BLNIAS_01612.
- 2-Phospho-D-glycerate <=> Phosphoenolpyruvate. 2-Phospho-D-glycerate <=> Phosphoenolpyruvate + H2O (R00658, EC 4.2.1.11). Catalysed by enolase 1/2/3: BLNIAS_01896.
- 2-Phospho-D-glycerate <=> 3-Phospho-D-glycerate (R01518, EC 5.4.2.11). Catalysed by 2,3-bisphosphoglycerate-dependent phosphoglycerate mutase: BLNIAS_00391, BLNIAS_01195.
- Ammonia <=> L-Glutamine. L-Glutamine + H2O <=> L-Glutamate + Ammonia (R00256, EC 6.3.5.5). Catalysed by carbamoyl-phosphate synthase large subunit: carB; carbamoyl-phosphate synthase small subunit: BLNIAS_00818.
- L-Proline <=> (S)-1-Pyrroline-5-carboxylate. L-Proline + NAD+ <=> (S)-1-Pyrroline-5-carboxylate + NADH + H+ (R01248, EC 1.5.1.2). Catalysed by pyrroline-5-carboxylate reductase: BLNIAS_01750.
- L-Proline <=> (S)-1-Pyrroline-5-carboxylate. L-Proline + NADP+ <=> (S)-1-Pyrroline-5-carboxylate + NADPH + H+ (R01251, EC 1.5.1.2). Catalysed by pyrroline-5-carboxylate reductase: BLNIAS_01750.
- Links sn-Glycerol 3-phosphate and Glycerol. sn-Glycerol 3-phosphate + H2O <=> Glycerol + Orthophosphate (R00841, EC 3.1.3.21). Catalysed by glycerol-1-phosphatase: BLNIAS_01935.
- Links D-Glyceraldehyde and D-Glycerate. D-Glyceraldehyde + NAD+ + H2O <=> D-Glycerate + NADH + H+ (R01752, EC 1.2.1.3). Catalysed by aldehyde dehydrogenase (NAD+): BLNIAS_02057.
- Phosphatidate <=> CDP-diacylglycerol. CTP + Phosphatidate <=> Diphosphate + CDP-diacylglycerol (R01799, EC 2.7.7.41). Catalysed by phosphatidate cytidylyltransferase: BLNIAS_01311.
- Phosphatidate <=> 1-Acyl-sn-glycerol 3-phosphate. Phosphatidate + CoA <=> 1-Acyl-sn-glycerol 3-phosphate + Acyl-CoA (R02241, EC 2.3.1.51). Catalysed by 1-acyl-sn-glycerol-3-phosphate acyltransferase: BLNIAS_01144.
- L-Glutamate 5-semialdehyde <=> L-Glutamyl 5-phosphate. L-Glutamate 5-semialdehyde + Orthophosphate + NADP+ <=> L-Glutamyl 5-phosphate + NADPH + H+ (R03313, EC 1.2.1.41). Catalysed by glutamate-5-semialdehyde dehydrogenase: BLNIAS_01909.
- N-Acetyl-L-glutamate 5-semialdehyde <=> N-Acetyl-L-glutamate 5-phosphate. N-Acetyl-L-glutamate 5-semialdehyde + Orthophosphate + NADP+ <=> N-Acetyl-L-glutamate 5-phosphate + NADPH + H+ (R03443, EC 1.2.1.38). Catalysed by N-acetyl-gamma-glutamyl-phosphate reductase: BLNIAS_01961.
- S-Adenosylmethioninamine + Putrescine <=> Spermidine. S-Adenosylmethioninamine + Putrescine <=> 5'-Methylthioadenosine + Spermidine (R01920, EC 2.5.1.16). Catalysed by spermidine synthase: BLNIAS_01055.
- sn-Glycerol 3-phosphate <=> Glycerone phosphate. sn-Glycerol 3-phosphate + NAD+ <=> Glycerone phosphate + NADH + H+ (R00842, EC 1.1.1.94). Catalysed by glycerol-3-phosphate dehydrogenase (NAD(P)+): BLNIAS_02419.
- sn-Glycerol 3-phosphate <=> Glycerone phosphate. sn-Glycerol 3-phosphate + NADP+ <=> Glycerone phosphate + NADPH + H+ (R00844, EC 1.1.1.94). Catalysed by glycerol-3-phosphate dehydrogenase (NAD(P)+): BLNIAS_02419.
- D-Ribulose 5-phosphate <=> D-Xylulose 5-phosphate (R01529, EC 5.1.3.1). Catalysed by ribulose-phosphate 3-epimerase: rpe (BLNIAS_01449).
- D-Fructose 1,6-bisphosphate <=> Glycerone phosphate + D-Glyceraldehyde 3-phosphate (R01068, EC 4.1.2.13). Catalysed by fructose-bisphosphate aldolase, class II: BLNIAS_02699.
- D-Glyceraldehyde 3-phosphate <=> Glycerone phosphate (R01015, EC 5.3.1.1). Catalysed by triosephosphate isomerase (TIM): BLNIAS_01351.
- D-Glyceraldehyde 3-phosphate <=> 3-Phospho-D-glyceroyl phosphate. D-Glyceraldehyde 3-phosphate + Orthophosphate + NAD+ <=> 3-Phospho-D-glyceroyl phosphate + NADH + H+ (R01061, EC 1.2.1.12). Catalysed by glyceraldehyde 3-phosphate dehydrogenase (phosphorylating): BLNIAS_01052.
- D-Glyceraldehyde 3-phosphate + D-Fructose 6-phosphate <=> D-Erythrose 4-phosphate + D-Xylulose 5-phosphate. D-Fructose 6-phosphate + D-Glyceraldehyde 3-phosphate <=> D-Erythrose 4-phosphate + D-Xylulose 5-phosphate (R01067, EC 2.2.1.1). Catalysed by transketolase: BLNIAS_01365.
- D-Glyceraldehyde 3-phosphate + Sedoheptulose 7-phosphate <=> D-Xylulose 5-phosphate + D-Ribose 5-phosphate. Sedoheptulose 7-phosphate + D-Glyceraldehyde 3-phosphate <=> D-Ribose 5-phosphate + D-Xylulose 5-phosphate (R01641, EC 2.2.1.1). Catalysed by transketolase: BLNIAS_01365.
- D-Ribose 5-phosphate <=> 5-Phospho-alpha-D-ribose 1-diphosphate. ATP + D-Ribose 5-phosphate <=> AMP + 5-Phospho-alpha-D-ribose 1-diphosphate (R01049, EC 2.7.6.1). Catalysed by ribose-phosphate pyrophosphokinase: prsA2 (BLNIAS_01811), BLNIAS_02501.
- D-Ribose 5-phosphate <=> D-Ribulose 5-phosphate (R01056, EC 5.3.1.6). Catalysed by ribose 5-phosphate isomerase A: BLNIAS_00341.
- D-Glyceraldehyde 3-phosphate + Sedoheptulose 7-phosphate <=> D-Erythrose 4-phosphate + D-Fructose 6-phosphate. Sedoheptulose 7-phosphate + D-Glyceraldehyde 3-phosphate <=> D-Erythrose 4-phosphate + D-Fructose 6-phosphate (R08575, EC 2.2.1.2). Catalysed by transaldolase: BLNIAS_01362.
- 2-Oxoadipate <=> Glutaryl-CoA. 2-Oxoadipate + CoA + NAD+ <=> Glutaryl-CoA + CO2 + NADH + H+ (R01933, EC 1.2.1.-). Catalysed by dihydrolipoyl dehydrogenase: BLNIAS_01976.
- Indole <=> L-Tryptophan. L-Serine + Indole <=> L-Tryptophan + H2O (R00674, EC 4.2.1.20). Catalysed by tryptophan synthase alpha chain: BLNIAS_01452; tryptophan synthase beta chain: BLNIAS_01455.
- Propanoyl-CoA <=> (S)-Methylmalonyl-CoA. ATP + Propanoyl-CoA + HCO3- <=> ADP + Orthophosphate + (S)-Methylmalonyl-CoA (R01859, EC 6.4.1.3). Catalysed by propionyl-CoA carboxylase beta subunit: BLNIAS_00204; acetyl-CoA/propionyl-CoA/long-chain acyl-CoA carboxylase, biotin carboxylase, biotin carboxyl carrier protein: BLNIAS_00201.
- Prephenate <=> 3-(4-Hydroxyphenyl)pyruvate. Prephenate + NAD+ <=> 3-(4-Hydroxyphenyl)pyruvate + CO2 + NADH + H+ (R01728, EC 1.3.1.12). Catalysed by prephenate dehydrogenase: pdhA (BLNIAS_01084).
- Isocitrate <=> Oxalosuccinate. Isocitrate + NADP+ <=> Oxalosuccinate + NADPH + H+ (R01899, EC 1.1.1.42). Catalysed by isocitrate dehydrogenase: BLNIAS_01297.
- Oxalosuccinate <=> 2-Oxoglutarate. Oxalosuccinate <=> 2-Oxoglutarate + CO2 (R00268, EC 1.1.1.42). Catalysed by isocitrate dehydrogenase: BLNIAS_01297.
- D-Glucose 1-phosphate <=> alpha-D-Glucose 6-phosphate (R00959, EC 5.4.2.2). Catalysed by phosphoglucomutase: BLNIAS_00353.
- alpha-D-Glucose 6-phosphate <=> beta-D-Glucose 6-phosphate (R02739, EC 5.1.3.15, 5.3.1.9). Catalysed by glucose-6-phosphate 1-epimerase: BLNIAS_02577; glucose-6-phosphate isomerase: BLNIAS_02315.
- beta-D-Glucose 6-phosphate <=> D-Glucono-1,5-lactone 6-phosphate. beta-D-Glucose 6-phosphate + NADP+ <=> D-Glucono-1,5-lactone 6-phosphate + NADPH + H+ (R02736, EC 1.1.1.363, 1.1.1.49). Catalysed by glucose-6-phosphate 1-dehydrogenase: BLNIAS_02536.
- D-Glucono-1,5-lactone 6-phosphate <=> 6-Phospho-D-gluconate. D-Glucono-1,5-lactone 6-phosphate + H2O <=> 6-Phospho-D-gluconate (R02035, EC 3.1.1.31). Catalysed by 6-phosphogluconolactonase: magB (BLNIAS_02539).
- 6-Phospho-D-gluconate <=> D-Ribulose 5-phosphate. 6-Phospho-D-gluconate + NADP+ <=> D-Ribulose 5-phosphate + CO2 + NADPH + H+ (R01528, EC 1.1.1.44). Catalysed by 6-phosphogluconate dehydrogenase: BLNIAS_02541.
- 6-Phospho-D-gluconate <=> D-Ribulose 5-phosphate. 6-Phospho-D-gluconate + NAD+ <=> D-Ribulose 5-phosphate + CO2 + NADH + H+ (R10221, EC 1.1.1.343). Catalysed by 6-phosphogluconate dehydrogenase: BLNIAS_02541.
- beta-D-Glucose 6-phosphate <=> D-Glucono-1,5-lactone 6-phosphate. beta-D-Glucose 6-phosphate + NAD+ <=> D-Glucono-1,5-lactone 6-phosphate + NADH + H+ (R10907, EC 1.1.1.363). Catalysed by glucose-6-phosphate 1-dehydrogenase: BLNIAS_02536.
- alpha-D-Glucose 6-phosphate <=> beta-D-Fructose 6-phosphate (R02740, EC 5.3.1.9). Catalysed by glucose-6-phosphate isomerase: BLNIAS_02315.
- alpha-D-Glucose 6-phosphate <=> D-Fructose 6-phosphate (R13199, EC 5.3.1.9). Catalysed by glucose-6-phosphate isomerase: BLNIAS_02315.
- D-Glucose 1-phosphate <=> D-Glucose 6-phosphate (R08639, EC 5.4.2.2). Catalysed by phosphoglucomutase: BLNIAS_00353.
- D-Glucose 6-phosphate <=> D-Glucose. ATP + D-Glucose <=> ADP + D-Glucose 6-phosphate (R00299, EC 2.7.1.2). Catalysed by glucokinase: BLNIAS_00479, BLNIAS_01019.
- D-Gluconic acid <=> 6-Phospho-D-gluconate. ATP + D-Gluconic acid <=> ADP + 6-Phospho-D-gluconate (R01737, EC 2.7.1.12). Catalysed by gluconokinase: BLNIAS_02794.
- D-Glucose 6-phosphate <=> D-Fructose 6-phosphate (R00771, EC 5.3.1.9). Catalysed by glucose-6-phosphate isomerase: BLNIAS_02315.
- 1D-myo-Inositol 3-phosphate <=> myo-Inositol. 1D-myo-Inositol 3-phosphate + H2O <=> myo-Inositol + Orthophosphate (R01187, EC 3.1.3.25). Catalysed by myo-inositol-1(or 4)-monophosphatase: BLNIAS_00677.
- Starch <=> D-Glucose 1-phosphate. Starch + Orthophosphate <=> Amylose + D-Glucose 1-phosphate (R02111, EC 2.4.1.1). Catalysed by glycogen phosphorylase: BLNIAS_02763; 4-alpha-glucanotransferase: malQ1 (BLNIAS_00265), BLNIAS_02655.
- Starch <=> Maltose + Dextrin. Starch <=> Dextrin + Maltose (R02112, EC 3.2.1.133). Catalysed by cyclomaltodextrinase / maltogenic alpha-amylase / neopullulanase: BLNIAS_01713.
- Maltodextrin <=> Maltose. Maltodextrin + H2O <=> Maltose (R11262, EC 3.2.1.133). Catalysed by cyclomaltodextrinase / maltogenic alpha-amylase / neopullulanase: BLNIAS_01713.
- L-Homoserine <=> O-Succinyl-L-homoserine. Succinyl-CoA + L-Homoserine <=> CoA + O-Succinyl-L-homoserine (R01777, EC 2.3.1.46). Catalysed by homoserine O-succinyltransferase/O-acetyltransferase: metA (BLNIAS_02445).
- O-Succinyl-L-homoserine <=> Succinate + L-Cystathionine. O-Succinyl-L-homoserine + L-Cysteine <=> L-Cystathionine + Succinate (R03260, EC 2.5.1.48). Catalysed by cystathionine gamma-synthase: BLNIAS_02109.
- Succinate <=> Succinyl-CoA. ATP + Succinate + CoA <=> ADP + Orthophosphate + Succinyl-CoA (R00405, EC 6.2.1.5). Catalysed by succinyl-CoA synthetase alpha subunit: BLNIAS_01388; succinyl-CoA synthetase beta subunit: BLNIAS_01386.
- Succinate <=> Fumarate. Quinone + Succinate <=> Hydroquinone + Fumarate (R02164, EC 1.3.5.1). Catalysed by succinate dehydrogenase flavoprotein subunit: BLNIAS_01767; succinate dehydrogenase iron-sulfur subunit: BLNIAS_01768.
- L-Threonine <=> Glycine. L-Threonine <=> Glycine + Acetaldehyde (R00751, EC 4.1.2.48). Catalysed by threonine aldolase: BLNIAS_02019.
- L-Threonine <=> 2-Oxobutanoate. L-Threonine <=> 2-Oxobutanoate + Ammonia (R00996, EC 4.3.1.19). Catalysed by threonine dehydratase: BLNIAS_02949.
- Aminofructose 6-phosphate <=> Iminoerythrose 4-phosphate. Aminofructose 6-phosphate + D-Ribose 5-phosphate <=> Iminoerythrose 4-phosphate + Sedoheptulose 7-phosphate (R06590, EC 2.2.1.1). Catalysed by transketolase: BLNIAS_01365.
- AMP <=> ADP. ATP + AMP <=> 2 ADP (R00127, EC 2.7.4.3). Catalysed by adenylate kinase: BLNIAS_00312.
- IMP <=> 1-(5'-Phosphoribosyl)-5-formamido-4-imidazolecarboxamide. IMP + H2O <=> 1-(5'-Phosphoribosyl)-5-formamido-4-imidazolecarboxamide (R01127, EC 3.5.4.10). Catalysed by phosphoribosylaminoimidazolecarboxamide formyltransferase / IMP cyclohydrolase: BLNIAS_01391.
- IMP <=> Xanthosine 5'-phosphate. IMP + NAD+ + H2O <=> Xanthosine 5'-phosphate + NADH + H+ (R01130, EC 1.1.1.205). Catalysed by IMP dehydrogenase: BLNIAS_00542, BLNIAS_01298.
- Xanthosine 5'-phosphate <=> Xanthine. Xanthosine 5'-phosphate + Diphosphate <=> Xanthine + 5-Phospho-alpha-D-ribose 1-diphosphate (R02142, EC 2.4.2.22, 2.4.2.8). Catalysed by hypoxanthine phosphoribosyltransferase: BLNIAS_00469; xanthine phosphoribosyltransferase: BLNIAS_01684.
- L-Asparagine <=> L-Aspartate. L-Asparagine + H2O <=> L-Aspartate + Ammonia (R00485, EC 3.5.1.1). Catalysed by L-asparaginase / beta-aspartyl-peptidase: BLNIAS_02082.
- (S)-Lactate <=> Pyruvate. (S)-Lactate + NAD+ <=> Pyruvate + NADH + H+ (R00703, EC 1.1.1.27). Catalysed by L-lactate dehydrogenase: BLNIAS_00973, BLNIAS_01353.
- Ethanol <=> Acetaldehyde. Ethanol + NAD+ <=> Acetaldehyde + NADH + H+ (R00754, EC 1.1.1.1). Catalysed by acetaldehyde dehydrogenase / alcohol dehydrogenase: BLNIAS_00281.
- 5-Phosphoribosylamine <=> 5-Phospho-alpha-D-ribose 1-diphosphate. 5-Phosphoribosylamine + Diphosphate + L-Glutamate <=> L-Glutamine + 5-Phospho-alpha-D-ribose 1-diphosphate + H2O (R01072, EC 2.4.2.14). Catalysed by amidophosphoribosyltransferase: BLNIAS_02052.
- L-Leucine <=> 4-Methyl-2-oxopentanoate. L-Leucine + 2-Oxoglutarate <=> 4-Methyl-2-oxopentanoate + L-Glutamate (R01090, EC 2.6.1.42). Catalysed by branched-chain amino acid aminotransferase: ilvE.
- alpha-D-Glucose <=> beta-D-Glucose (R01602, EC 5.1.3.3). Catalysed by aldose 1-epimerase: BLNIAS_01047, BLNIAS_01049.
- beta-D-Glucose <=> beta-D-Glucose 6-phosphate. ATP + beta-D-Glucose <=> ADP + beta-D-Glucose 6-phosphate (R01600, EC 2.7.1.2). Catalysed by glucokinase: BLNIAS_00479, BLNIAS_01019.
- beta-D-Glucose <=> beta-D-Glucose 6-phosphate. Polyphosphate + beta-D-Glucose <=> Polyphosphate + beta-D-Glucose 6-phosphate (R02187, EC 2.7.1.63). Catalysed by polyphosphate glucokinase: BLNIAS_00781.
- alpha-D-Glucose <=> alpha-D-Glucose 6-phosphate. ATP + alpha-D-Glucose <=> ADP + alpha-D-Glucose 6-phosphate (R01786, EC 2.7.1.2). Catalysed by glucokinase: BLNIAS_00479, BLNIAS_01019.
- alpha-D-Glucose <=> alpha-D-Glucose 6-phosphate. Polyphosphate + alpha-D-Glucose <=> Polyphosphate + alpha-D-Glucose 6-phosphate (R02189, EC 2.7.1.63). Catalysed by polyphosphate glucokinase: BLNIAS_00781.
- N-Acetylornithine <=> N-Acetyl-L-glutamate 5-semialdehyde. N-Acetylornithine + 2-Oxoglutarate <=> N-Acetyl-L-glutamate 5-semialdehyde + L-Glutamate (R02283, EC 2.6.1.11). Catalysed by acetylornithine/N-succinyldiaminopimelate aminotransferase: BLNIAS_01956.
- Prunasin <=> Mandelonitrile. Prunasin + H2O <=> Mandelonitrile + D-Glucose (R02558, EC 3.2.1.21). Catalysed by beta-glucosidase: bglX2, BLNIAS_00627, BLNIAS_02886.
- Prunasin <=> Amygdalin. Prunasin + D-Glucose <=> Amygdalin + H2O (R02985, EC 3.2.1.21). Catalysed by beta-glucosidase: bglX2, BLNIAS_00627, BLNIAS_02886.
- 5-Phosphoribosylamine <=> 5'-Phosphoribosylglycinamide. ATP + 5-Phosphoribosylamine + Glycine <=> ADP + Orthophosphate + 5'-Phosphoribosylglycinamide (R04144, EC 6.3.4.13). Catalysed by phosphoribosylamine---glycine ligase: BLNIAS_02055.
- 5'-Phosphoribosyl-N-formylglycinamide <=> 2-(Formamido)-N1-(5'-phosphoribosyl)acetamidine. ATP + 5'-Phosphoribosyl-N-formylglycinamide + L-Glutamine + H2O <=> ADP + Orthophosphate + 2-(Formamido)-N1-(5'-phosphoribosyl)acetamidine + L-Glutamate (R04463, EC 6.3.5.3). Catalysed by phosphoribosylformylglycinamidine synthase: BLNIAS_02026.
- 2-(Formamido)-N1-(5'-phosphoribosyl)acetamidine <=> Aminoimidazole ribotide. ATP + 2-(Formamido)-N1-(5'-phosphoribosyl)acetamidine <=> ADP + Orthophosphate + Aminoimidazole ribotide (R04208, EC 6.3.3.1). Catalysed by phosphoribosylformylglycinamidine cyclo-ligase: purM (BLNIAS_02053).
- Aminoimidazole ribotide <=> 5-Carboxyamino-1-(5-phospho-D-ribosyl)imidazole. ATP + Aminoimidazole ribotide + HCO3- <=> ADP + Orthophosphate + 5-Carboxyamino-1-(5-phospho-D-ribosyl)imidazole (R07404, EC 6.3.4.18). Catalysed by 5-(carboxyamino)imidazole ribonucleotide synthase: BLNIAS_02064.
- 5-Carboxyamino-1-(5-phospho-D-ribosyl)imidazole <=> 1-(5-Phospho-D-ribosyl)-5-amino-4-imidazolecarboxylate (R07405, EC 5.4.99.18). Catalysed by 5-(carboxyamino)imidazole ribonucleotide mutase: purE (BLNIAS_02066).
- 1-(5-Phospho-D-ribosyl)-5-amino-4-imidazolecarboxylate <=> 1-(5'-Phosphoribosyl)-5-amino-4-(N-succinocarboxamide)-imidazole. ATP + 1-(5-Phospho-D-ribosyl)-5-amino-4-imidazolecarboxylate + L-Aspartate <=> ADP + Orthophosphate + 1-(5'-Phosphoribosyl)-5-amino-4-(N-succinocarboxamide)-imidazole (R04591, EC 6.3.2.6). Catalysed by phosphoribosylaminoimidazole-succinocarboxamide synthase: BLNIAS_02024.
- 1-(5'-Phosphoribosyl)-5-amino-4-(N-succinocarboxamide)-imidazole <=> 1-(5'-Phosphoribosyl)-5-amino-4-imidazolecarboxamide. 1-(5'-Phosphoribosyl)-5-amino-4-(N-succinocarboxamide)-imidazole <=> Fumarate + 1-(5'-Phosphoribosyl)-5-amino-4-imidazolecarboxamide (R04559, EC 4.3.2.2). Catalysed by adenylosuccinate lyase: BLNIAS_00690.
- 1-(5'-Phosphoribosyl)-5-amino-4-imidazolecarboxamide <=> 1-(5'-Phosphoribosyl)-5-formamido-4-imidazolecarboxamide. 10-Formyltetrahydrofolate + 1-(5'-Phosphoribosyl)-5-amino-4-imidazolecarboxamide <=> Tetrahydrofolate + 1-(5'-Phosphoribosyl)-5-formamido-4-imidazolecarboxamide (R04560, EC 2.1.2.3). Catalysed by phosphoribosylaminoimidazolecarboxamide formyltransferase / IMP cyclohydrolase: BLNIAS_01391.
- 5'-Phosphoribosylglycinamide <=> 5'-Phosphoribosyl-N-formylglycinamide. Formate + ATP + 5'-Phosphoribosylglycinamide <=> ADP + Orthophosphate + 5'-Phosphoribosyl-N-formylglycinamide (R06974, EC 6.3.1.21). Catalysed by phosphoribosylglycinamide formyltransferase 2: BLNIAS_02021.
- Very-long-chain acyl-CoA <=> Very-long-chain alpha-carboxyacyl-CoA. ATP + Very-long-chain acyl-CoA + HCO3- <=> ADP + Orthophosphate + Very-long-chain alpha-carboxyacyl-CoA (R13256, EC 6.4.1.-). Catalysed by acetyl-CoA/propionyl-CoA/long-chain acyl-CoA carboxylase, biotin carboxylase, biotin carboxyl carrier protein: BLNIAS_00201.
- Links Sinigrin and Sinigrin-6-phosphate. Sinigrin + Protein N(pi)-phospho-L-histidine <=> Sinigrin-6-phosphate + Protein histidine (R13791, EC 2.7.1.-). Catalysed by beta-glucoside PTS system EIICBA component: BLNIAS_00356.
- UDP-glucose <=> D-Glucose 1-phosphate. UTP + D-Glucose 1-phosphate <=> Diphosphate + UDP-glucose (R00289, EC 2.7.7.9). Catalysed by UTP--glucose-1-phosphate uridylyltransferase: BLNIAS_01400.
- D-Fructose <=> D-Fructose 6-phosphate. ATP + D-Fructose <=> ADP + D-Fructose 6-phosphate (R00760, EC 2.7.1.4). Catalysed by fructokinase: BLNIAS_01014.
- Sucrose <=> D-Fructose. Sucrose + H2O <=> D-Fructose + D-Glucose (R00801, EC 3.2.1.20, 3.2.1.26). Catalysed by alpha-glucosidase: BLNIAS_02658, BLNIAS_02944; beta-fructofuranosidase: sacA (BLNIAS_00872).
- Enzyme N6-(dihydrolipoyl)lysine + NAD+ <=> Enzyme N6-(lipoyl)lysine + NADH + H+ (R07618, EC 1.8.1.4). Catalysed by dihydrolipoyl dehydrogenase: BLNIAS_01976.

[Other genes on the map]
- BLNIAS_01943: hypothetical protein [K02439; EC 2.8.1.1]

[Modules complete in this genome]
- Valine/isoleucine biosynthesis, pyruvate => valine / 2-oxobutanoate => isoleucine (M00019)
- Threonine biosynthesis, aspartate => homoserine => threonine (M00018)
- Leucine biosynthesis, 2-oxoisovalerate => 2-oxoisocaproate (M00432)

[Related pathways]
- Glycolysis / Gluconeogenesis; Citrate cycle (TCA cycle); Pentose phosphate pathway; Ascorbate and aldarate metabolism; Arginine biosynthesis; Purine metabolism; Alanine, aspartate and glutamate metabolism; Glycine, serine and threonine metabolism; Monobactam biosynthesis; Cysteine and methionine metabolism; Valine, leucine and isoleucine degradation; Valine, leucine and isoleucine biosynthesis; Lysine biosynthesis; Carbapenem biosynthesis; Histidine metabolism; Tryptophan metabolism; Phenylalanine, tyrosine and tryptophan biosynthesis; Novobiocin biosynthesis; Cyanoamino acid metabolism; Starch and sucrose metabolism; Streptomycin biosynthesis; Glycerophospholipid metabolism; Glyoxylate and dicarboxylate metabolism; Butanoate metabolism; Riboflavin metabolism; Pantothenate and CoA biosynthesis; Terpenoid backbone biosynthesis; Biosynthesis of various plant secondary metabolites
